ISOBILE-BIOSYN in an organism or community that the file does not name
Subsystem of Oscillatoria-nigro-viridis (paromita98/RECONSTRUCTION-OF-GENOME-SCALE-METABOLIC-MODEL), a genome-scale metabolic model of an organism or community that the file does not name. It holds 8 reactions.

1. 3alpha-Hydroxy-5beta-cholanate:NAD+ oxidoreductase, EC 1.1.1.52
   NAD + Lithocholate <=> H+ + NADH + 3-Oxo-5beta-cholanate  (cytosol)

2. lithocholate dehydrogenase, EC 1.1.1.392
   NADP + Lithocholate <=> H+ + NADPH + 3-Oxo-5beta-cholanate  (cytosol)

3. 3beta-hydroxycholanate 3-dehydrogenase (NAD+) forming isoLCA, EC 1.1.1.391
   NAD + Isolithocholate <=> H+ + NADH + 3-Oxo-5beta-cholanate  (cytosol)

4. 3beta-hydroxycholanate 3-dehydrogenase (NADP+) forming isoLCA, EC 1.1.1.393
   NADP + Isolithocholate <=> H+ + NADPH + 3-Oxo-5beta-cholanate  (cytosol)

5. 3beta-hydroxycholanate 3-dehydrogenase (NAD+) forming isoDCA
   NAD + 3beta,12alpha-dihydroxy-5beta-cholan-24-oate <=> H+ + NADH + (5beta,12alpha)-12-hydroxy-3-oxocholan-24-oate  (cytosol)

6. 3alpha-hydroxycholanate dehydrogenase (NADP+) utilizing DCA, EC 1.1.1.392
   NADP + Deoxycholate <=> H+ + NADPH + (5beta,12alpha)-12-hydroxy-3-oxocholan-24-oate  (cytosol)

7. 3alpha-hydroxycholanate dehydrogenase (NAD+) utilizing DCA, EC 1.1.1.52
   NAD + Deoxycholate <=> H+ + NADH + (5beta,12alpha)-12-hydroxy-3-oxocholan-24-oate  (cytosol)

8. 3beta-hydroxycholanate 3-dehydrogenase (NADP+) forming isoDCA, EC 1.1.1.393
   NADP + 3beta,12alpha-dihydroxy-5beta-cholan-24-oate <=> H+ + NADPH + (5beta,12alpha)-12-hydroxy-3-oxocholan-24-oate  (cytosol)